Galactose metabolism in Staphylococcus epidermidis VCU123
Subsystem of AGORA2 Staphylococcus epidermidis VCU123, a genome-scale metabolic model of Staphylococcus epidermidis VCU123, version 2.01. It holds 8 reactions and 12 genes.

reaction | equation | compartment | EC | gene rule | PMID
6-phospho-beta-galactosidase | H2O + Lactose 6-phosphate <=> 6-Phospho-D-galactose + beta D-glucose | cytosol | 3.2.1.85 | SEVCU123_RS07075 or WP_002467760.1 | -
galactose-6-phosphate isomerase | 6-Phospho-D-galactose <=> D-Tagatose 6-phosphate | cytosol | 5.3.1.26 | SEVCU123_RS07045 or SEVCU123_RS07050 | -
3-Ketolactose galactohydrolase | 3-Ketolactose + H2O <=> 3-Keto-beta-D-galactose + beta D-glucose | cytosol | - | SEVCU123_RS08570 | -
2-dehydro-3-deoxy-6-phosphogalactonate aldolase | 2-Dehydro-3-deoxy-D-galactonate 6-phosphate <=> Glyceraldehyde 3-phosphate + Pyruvate | cytosol | 4.1.2.21 | folB [WP_001832204.1] or WP_002489000.1 or SEVCU123_RS10490 | -
Tagatose-bisphosphate aldolase | D-Tagatose 1,6-biphosphate <=> Dihydroxyacetone phosphate + Glyceraldehyde 3-phosphate | cytosol | 4.1.2.40 | SEVCU123_RS07060 | -
UTP-Glucose-1-Phosphate Uridylyltransferase | D-Glucose 1-phosphate + H+ + UTP <=> Diphosphate + UDPglucose | cytosol | 2.7.7.9 | WP_002456674.1 or SEVCU123_RS01775 | -
UDPglucose 4-Epimerase | UDPglucose <=> UDP-D-galactose(2-) | cytosol | 5.1.3.2 | WP_002470428.1 | -
b-galactosidase | H2O + Lactose => D-Galactose + D-glucose | cytosol | 3.2.1.23 | SEVCU123_RS08570 or SEVCU123_RS08570 | -

Genes: SEVCU123_RS07075, WP_002467760.1, folB, WP_002489000.1, SEVCU123_RS10490, SEVCU123_RS07045, SEVCU123_RS07050, WP_002456674.1, SEVCU123_RS01775, SEVCU123_RS08570, SEVCU123_RS07060, WP_002470428.1